SRR9275469.asm1 (Gibbons-Lab/2021_microbiome_course_data): Amino acids and related molecules
Organism: an organism or community that the file does not name
17 reactions and 13 genes.
The model file names no subsystems; reactions are grouped by the subsystem or pathway that their identifiers have in BiGG, VMH, KEGG or MetaCyc, so a group may be only a fragment of its pathway.

reaction | equation | compartment | EC | gene rule | PMID
Tetrahydrodipicolinate acetyltransferase | Acetyl-CoA + H2O + 2,3,4,5-Tetrahydrodipicolinate ⇌ N Acetyl L 2 amino 6 oxopimelate + CoA | cytosol | 2.3.1.-, 2.3.1.89 | - | -
Acetyl L L diaminopimelate aminotransferase | N Acetyl L 2 amino 6 oxopimelate + L-Glutamate → N6 Acetyl LL 2 6 diaminopimelate + 2-Oxoglutarate | cytosol | - | k141_50_12 | -
N6 acetyl LL 2 6 diaminoheptanedioate amidohydrolase | N6 Acetyl LL 2 6 diaminopimelate + H2O ⇌ LL-2,6-Diaminoheptanedioate + Acetate | cytosol | - | - | -
Histidinol phosphate transaminase | L-Glutamate + 3-(Imidazol-4-yl)-2-oxopropyl phosphate ⇌ 2-Oxoglutarate + L-Histidinol phosphate | cytosol | 2.6.1.9 | k141_60_19 | -
Dihydroxy acid dehydratase  2 3 dihydroxy 3 methylpentanoate | (R)-2,3-Dihydroxy-3-methylpentanoate → R 2 Oxo 3 methylpentanoate + H2O | cytosol | - | k141_143_168 | -
Isoleucine dehydrogenase | H2O + L-Isoleucine + NAD+ ⇌ R 2 Oxo 3 methylpentanoate + H+ + NADH + Ammonium | cytosol | 1.4.1.20, 1.4.1.9 | - | -
Imidazole glycerol 3 phosphate synthase | L-Glutamine + 5-[(5-phospho-1-deoxyribulos-1-ylamino)methylideneamino]-1-(5-phosphoribosyl)imidazole-4-carboxamide → 5-Amino-1-(5-Phospho-D-ribosyl)imidazole-4-carboxamide + D-erythro-1-(Imidazol-4-yl)glycerol 3-phosphate + L-Glutamate + H+ | cytosol | 2.4.2.-, 4.1.3.- | k141_103_32 or (k141_103_32 and k141_103_34) | -
Imidazoleglycerol phosphate dehydratase | D-erythro-1-(Imidazol-4-yl)glycerol 3-phosphate → H2O + 3-(Imidazol-4-yl)-2-oxopropyl phosphate | cytosol | 4.2.1.19 | k141_60_20 | -
Imidazolonepropionase | 4-Imidazolone-5-propanoate + H2O → N-Formimidoyl-L-glutamate | cytosol | 3.5.2.7 | k141_35_65 | -
L amino acid ligase  L glycine L glycine | ATP + 2 Glycine → ADP + Glycylglycine + H+ + Phosphate | cytosol | - | k141_40_57 | -
L methionine R oxide reductase  trdrd | L methionine R oxide + Reduced thioredoxin → H2O + L-Methionine + Oxidized thioredoxin | cytosol | - | - | -
L methionine S oxide reductase  trdrd | L Methionine S oxide + Reduced thioredoxin → H2O + L-Methionine + Oxidized thioredoxin | cytosol | 1.8.4.13, 1.8.4.14 | k141_143_192 | -
Phosphoribosyl AMP cyclohydrolase | H2O + 1-(5-Phosphoribosyl)-AMP → 1-(5-Phosphoribosyl)-5-[(5-phosphoribosylamino)methylideneamino]imidazole-4-carboxamide | cytosol | 3.5.4.19 | k141_103_31 | -
Sulfinoalanine decarboxylase | L-Cysteate + H+ → CO2 + Taurine | cytosol | 4.1.1.15, 4.1.1.29 | - | -
O succinylhomoserine lyase  methanethiol | Methanethiol + O-Succinyl-L-homoserine → H+ + L-Methionine + Succinate | cytosol | 4.2.99.9 | k141_143_76 | -
Tryptophanase  L cysteine | L-Cysteine + H2O → Hydrogen sulfide + Ammonium + Pyruvate | cytosol | 4.4.1.1, 4.4.1.28, 4.4.1.8 | k141_104_96 | -
2 keto 4 methylthiobutyrate transamination | 2-keto-4-methylthiobutyrate + L-Aspartate → L-Methionine + Oxaloacetate | cytosol | - | k141_37_41 | -